Nucleotide metabolism - Pseudomonas kurunegalensis
KEGG pathway pkk01232
Organism: Pseudomonas kurunegalensis (Prokaryotes > Bacteria > other Gammaproteobacteria > Pseudomonas)
Projected from a reference pathway through KEGG orthologs, so not all of it need apply to this organism.
Class: Pathway map

## Deoxyribonucleotide biosynthesis, ADP/GDP/CDP/UDP => dATP/dGTP/dCTP/dUTP (module M00053, complete in this genome)
Step 1: ADP => dADP. dADP + Thioredoxin disulfide + H2O <=> Thioredoxin + ADP (R02017, EC 1.17.4.1). Catalysed by ribonucleoside-diphosphate reductase alpha chain: QQ992_21690; ribonucleoside-diphosphate reductase beta chain: QQ992_21700.
Step 2: dADP <=> dATP. ATP + dADP <=> ADP + dATP (R01137, EC 2.7.4.6). Catalysed by nucleoside-diphosphate kinase: ndk (QQ992_04700).
Step 3: New starting compound: GDP => dGDP. dGDP + Thioredoxin disulfide + H2O <=> GDP + Thioredoxin (R02019, EC 1.17.4.1). Catalysed by ribonucleoside-diphosphate reductase alpha chain: QQ992_21690; ribonucleoside-diphosphate reductase beta chain: QQ992_21700.
Step 4: dGDP <=> dGTP. ATP + dGDP <=> ADP + dGTP (R01857, EC 2.7.4.6). Catalysed by nucleoside-diphosphate kinase: ndk.
Step 5: New starting compound: CDP => dCDP. dCDP + Thioredoxin disulfide + H2O <=> Thioredoxin + CDP (R02024, EC 1.17.4.1). Catalysed by ribonucleoside-diphosphate reductase alpha chain: QQ992_21690; ribonucleoside-diphosphate reductase beta chain: QQ992_21700.
Step 6: dCDP <=> dCTP. ATP + dCDP <=> ADP + dCTP (R02326, EC 2.7.4.6). Catalysed by nucleoside-diphosphate kinase: ndk.
Step 7: New starting compound: UDP <=> dUDP. dUDP + Thioredoxin disulfide + H2O <=> Thioredoxin + UDP (R02018, EC 1.17.4.1). Catalysed by ribonucleoside-diphosphate reductase alpha chain: QQ992_21690; ribonucleoside-diphosphate reductase beta chain: QQ992_21700.
Step 8: dUDP <=> dUTP. ATP + dUDP <=> ADP + dUTP (R02331, EC 2.7.4.6). Catalysed by nucleoside-diphosphate kinase: ndk.

## Pyrimidine deoxyribonucleotide biosynthesis, UDP => dTTP (module M00938, complete in this genome)
Step 1: UDP <=> dUDP. Reaction R02018 (QQ992_21690, QQ992_21700), as in step 7 of module M00053.
Step 2: dUDP <=> dUTP. Reaction R02331 (ndk), as in step 8 of module M00053.
Step 3: dUTP => dUMP. dUTP + H2O <=> dUMP + Diphosphate (R02100, EC 3.6.1.23). Catalysed by dUTP diphosphatase: dut (QQ992_27460).
Step 4: dUMP => dTMP. dUMP + 5,10-Methylenetetrahydrofolate <=> Dihydrofolate + dTMP (R02101, EC 2.1.1.45). Catalysed by thymidylate synthase: QQ992_26695.
Step 5: dTMP => dTDP. ATP + dTMP <=> ADP + dTDP (R02094, EC 2.7.4.9). Catalysed by dTMP kinase: tmk (QQ992_07755).
Step 6: dTDP <=> dTTP. ATP + dTDP <=> ADP + dTTP (R02093, EC 2.7.4.6). Catalysed by nucleoside-diphosphate kinase: ndk.

## Guanine ribonucleotide biosynthesis, IMP => GDP,GTP (module M00050, complete in this genome)
Step 1: IMP => Xanthosine 5'-phosphate. IMP + NAD+ + H2O <=> Xanthosine 5'-phosphate + NADH + H+ (R01130, EC 1.1.1.205). Catalysed by IMP dehydrogenase: guaB (QQ992_05435).
Step 2: Xanthosine 5'-phosphate => GMP. ATP + Xanthosine 5'-phosphate + Ammonia <=> AMP + Diphosphate + GMP (R01230, EC 6.3.5.2). Catalysed by GMP synthase (glutamine-hydrolysing): guaA (QQ992_05440). Alternatively: ATP + Xanthosine 5'-phosphate + L-Glutamine + H2O <=> AMP + Diphosphate + GMP + L-Glutamate (R01231, EC 6.3.5.2). Catalysed by GMP synthase (glutamine-hydrolysing): guaA.
Step 3: GMP <=> GDP. ATP + GMP <=> ADP + GDP (R00332, EC 2.7.4.8). Catalysed by guanylate kinase: gmk (QQ992_27495).
Step 4: GDP <=> GTP. ATP + GDP <=> ADP + GTP (R00330, EC 2.7.4.6). Catalysed by nucleoside-diphosphate kinase: ndk.

## Pyrimidine ribonucleotide biosynthesis, UMP => UDP/UTP,CDP/CTP (module M00052, complete in this genome)
Step 1: UMP <=> UDP. ATP + UMP <=> ADP + UDP (R00158, EC 2.7.4.22). Catalysed by uridylate kinase: pyrH (QQ992_06060).
Step 2: UDP <=> UTP. ATP + UDP <=> ADP + UTP (R00156, EC 2.7.4.6). Catalysed by nucleoside-diphosphate kinase: ndk.
Step 3: UTP => CTP. ATP + UTP + Ammonia <=> ADP + Orthophosphate + CTP (R00571, EC 6.3.4.2). Catalysed by CTP synthase: QQ992_06140. Alternatively: ATP + UTP + L-Glutamine + H2O <=> ADP + Orthophosphate + CTP + L-Glutamate (R00573, EC 6.3.4.2). Catalysed by CTP synthase: QQ992_06140.
Step 4: CTP <=> CDP. ATP + CDP <=> ADP + CTP (R00570, EC 2.7.4.6). Catalysed by nucleoside-diphosphate kinase: ndk.

## Adenine ribonucleotide degradation, AMP => Urate (module M00958, complete in this genome)
Step 1: AMP => IMP. Reaction R00181. No gene is listed for this step.
Step 2: IMP => Inosine. IMP + H2O <=> Inosine + Orthophosphate (R01126, EC 3.1.3.5, 3.1.3.-). Catalysed by 5'-nucleotidase: QQ992_16520; 5'/3'-nucleotidase: surE (QQ992_06185); GMP/IMP 5'-nucleotidase: yrfG (QQ992_01170).
Step 3: From the substrate of step 1: AMP => Adenosine. AMP + H2O <=> Adenosine + Orthophosphate (R00183, EC 3.1.3.5). Catalysed by 5'-nucleotidase: QQ992_16520; 5'/3'-nucleotidase: surE.
Step 4: Adenosine => Inosine. Adenosine + H2O <=> Inosine + Ammonia (R01560, EC 3.5.4.4). Catalysed by purine-nucleoside/S-methyl-5'-thioadenosine phosphorylase / adenosine deaminase: pgeF (QQ992_03490).
Step 5: Inosine <=> Hypoxanthine. Inosine + Orthophosphate <=> Hypoxanthine + alpha-D-Ribose 1-phosphate (R01863, EC 2.4.2.1). Catalysed by purine-nucleoside/S-methyl-5'-thioadenosine phosphorylase / adenosine deaminase: pgeF; purine/pyrimidine-nucleoside phosphorylase: QQ992_19560.
Step 6: Hypoxanthine => Xanthine. Hypoxanthine + NAD+ + H2O <=> Xanthine + NADH + H+ (R01768, EC 1.17.1.4). Catalysed by xanthine dehydrogenase small subunit: xdhA (QQ992_19720); xanthine dehydrogenase large subunit: xdhB (QQ992_19725).
Step 7: Xanthine => Urate. Xanthine + NAD+ + H2O <=> Urate + NADH + H+ (R02103, EC 1.17.1.4). Catalysed by xanthine dehydrogenase small subunit: xdhA; xanthine dehydrogenase large subunit: xdhB.

## Adenine ribonucleotide biosynthesis, IMP => ADP,ATP (module M00049, complete in this genome)
Step 1: IMP => N6-(1,2-Dicarboxyethyl)-AMP. GTP + IMP + L-Aspartate <=> GDP + Orthophosphate + N6-(1,2-Dicarboxyethyl)-AMP (R01135, EC 6.3.4.4). Catalysed by adenylosuccinate synthase: QQ992_25390.
Step 2: N6-(1,2-Dicarboxyethyl)-AMP => AMP. N6-(1,2-Dicarboxyethyl)-AMP <=> Fumarate + AMP (R01083, EC 4.3.2.2). Catalysed by adenylosuccinate lyase: purB (QQ992_18575).
Step 3: AMP <=> ADP. ATP + AMP <=> 2 ADP (R00127, EC 2.7.4.3). Catalysed by adenylate kinase: adk (QQ992_05845).
Step 4: ADP <=> ATP. ATP + NDP <=> ADP + Nucleoside triphosphate (R00331, EC 2.7.4.6). Catalysed by nucleoside-diphosphate kinase: ndk.

## Guanine ribonucleotide degradation, GMP => Urate (module M00959, complete in this genome)
Step 1: GMP => Guanosine. GMP + H2O <=> Guanosine + Orthophosphate (R01227, EC 3.1.3.5, 3.1.3.-). Catalysed by 5'-nucleotidase: QQ992_16520; 5'/3'-nucleotidase: surE; GMP/IMP 5'-nucleotidase: yrfG.
Step 2: Guanosine <=> Guanine. Guanosine + Orthophosphate <=> Guanine + alpha-D-Ribose 1-phosphate (R02147, EC 2.4.2.1). Catalysed by purine-nucleoside/S-methyl-5'-thioadenosine phosphorylase / adenosine deaminase: pgeF; purine/pyrimidine-nucleoside phosphorylase: QQ992_19560.
Step 3: Guanine => Xanthine. Guanine + H2O <=> Xanthine + Ammonia (R01676, EC 3.5.4.3). Catalysed by guanine deaminase: guaD (QQ992_19735).
Step 4: Xanthine => Urate. Reaction R02103 (xdhA, xdhB), as in step 7 of module M00958.

## Further reactions
- AMP => Adenine. AMP + H2O <=> Adenine + D-Ribose 5-phosphate (R00182, EC 3.2.2.4). Catalysed by AMP nucleosidase: amn (QQ992_24850); pyrimidine/purine-5'-nucleotide nucleosidase: ppnN (QQ992_10765).
- Adenine <=> AMP. AMP + Diphosphate <=> Adenine + 5-Phospho-alpha-D-ribose 1-diphosphate (R00190, EC 2.4.2.7). Catalysed by adenine phosphoribosyltransferase: QQ992_19645.
- Adenine => Hypoxanthine. Adenine + H2O <=> Hypoxanthine + Ammonia (R01244, EC 3.5.4.2). Catalysed by adenine deaminase: QQ992_03295.
- Hypoxanthine => IMP. IMP + Diphosphate <=> Hypoxanthine + 5-Phospho-alpha-D-ribose 1-diphosphate (R01132, EC 2.4.2.8). Catalysed by hypoxanthine phosphoribosyltransferase: QQ992_04165.
- dGTP => Deoxyguanosine. dGTP + H2O <=> Deoxyguanosine + Triphosphate (R01856, EC 3.1.5.1). Catalysed by dGTPase: QQ992_08445.
- dGMP => Deoxyguanosine. dGMP + H2O <=> Deoxyguanosine + Orthophosphate (R01968, EC 3.1.3.5). Catalysed by 5'-nucleotidase: QQ992_16520; 5'/3'-nucleotidase: surE.
- Guanine => GMP. GMP + Diphosphate <=> Guanine + 5-Phospho-alpha-D-ribose 1-diphosphate (R01229, EC 2.4.2.22, 2.4.2.8). Catalysed by hypoxanthine phosphoribosyltransferase: QQ992_04165; xanthine phosphoribosyltransferase: QQ992_27355.
- dGMP <=> dGDP. ATP + dGMP <=> ADP + dGDP (R02090, EC 2.7.4.8). Catalysed by guanylate kinase: gmk.
- CMP => Cytosine. CMP + H2O <=> Cytosine + D-Ribose 5-phosphate (R00510, EC 3.2.2.10). Catalysed by pyrimidine/purine-5'-nucleotide nucleosidase: ppnN.
- Cytosine => Uracil. Cytosine + H2O <=> Uracil + Ammonia (R00974, EC 3.5.4.1). Catalysed by cytosine/creatinine deaminase: codA (QQ992_13110).
- Uracil => UMP. UMP + Diphosphate <=> Uracil + 5-Phospho-alpha-D-ribose 1-diphosphate (R00966, EC 2.4.2.9). Catalysed by uracil phosphoribosyltransferase: upp (QQ992_04160); pyrimidine operon attenuation protein / uracil phosphoribosyltransferase: pyrR (QQ992_25930).
- UMP => Uridine. UMP + H2O <=> Uridine + Orthophosphate (R00963, EC 3.1.3.5). Catalysed by 5'-nucleotidase: QQ992_16520; 5'/3'-nucleotidase: surE.
- UMP => Uracil. UMP + H2O <=> Uracil + D-Ribose 5-phosphate (R12955, EC 3.2.2.10). Catalysed by pyrimidine/purine-5'-nucleotide nucleosidase: ppnN.
- Uridine <=> Uracil. Uridine + Orthophosphate <=> Uracil + alpha-D-Ribose 1-phosphate (R01876, EC 2.4.2.2). Catalysed by purine/pyrimidine-nucleoside phosphorylase: QQ992_19560.
- CMP => Cytidine. CMP + H2O <=> Cytidine + Orthophosphate (R00511, EC 3.1.3.5). Catalysed by 5'-nucleotidase: QQ992_16520; 5'/3'-nucleotidase: surE.
- CMP <=> CDP. ATP + CMP <=> ADP + CDP (R00512, EC 2.7.4.25). Catalysed by CMP/dCMP kinase: cmk (QQ992_06930).
- Cytidine <=> Cytosine. Cytidine + Orthophosphate <=> Cytosine + alpha-D-Ribose 1-phosphate (R02296, EC 2.4.2.2). Catalysed by purine/pyrimidine-nucleoside phosphorylase: QQ992_19560.
- dUMP => dUDP. ATP + dUMP <=> ADP + dUDP (R02098, EC 2.7.4.9). Catalysed by dTMP kinase: tmk.
- dUMP => Deoxyuridine. dUMP + H2O <=> Deoxyuridine + Orthophosphate (R02102, EC 3.1.3.5). Catalysed by 5'-nucleotidase: QQ992_16520; 5'/3'-nucleotidase: surE.
- dCMP => Deoxycytidine. dCMP + H2O <=> Deoxycytidine + Orthophosphate (R01664, EC 3.1.3.5). Catalysed by 5'-nucleotidase: QQ992_16520; 5'/3'-nucleotidase: surE.
- dCMP <=> dCDP. ATP + dCMP <=> ADP + dCDP (R01665, EC 2.7.4.25). Catalysed by CMP/dCMP kinase: cmk.
- dCTP => dUTP. dCTP + H2O <=> dUTP + Ammonia (R02325, EC 3.5.4.13). Catalysed by dCTP deaminase: dcd (QQ992_22320).
- dTMP => Thymidine. dTMP + H2O <=> Thymidine + Orthophosphate (R01569, EC 3.1.3.5). Catalysed by 5'-nucleotidase: QQ992_16520; 5'/3'-nucleotidase: surE.
- dTMP => Thymine. dTMP + H2O <=> Thymine + 2-Deoxy-D-ribose 1-phosphate (R12956, EC 3.2.2.10). Catalysed by pyrimidine/purine-5'-nucleotide nucleosidase: ppnN.
- Thymidine <=> Thymine. Thymidine + Orthophosphate <=> Thymine + 2-Deoxy-D-ribose 1-phosphate (R01570, EC 2.4.2.2). Catalysed by purine/pyrimidine-nucleoside phosphorylase: QQ992_19560.
- dTTP => dTMP. dTTP + H2O <=> dTMP + Diphosphate (R11323, EC 3.6.1.9, 3.6.1.-). Catalysed by nucleoside triphosphate diphosphatase: mazG (QQ992_06360); nucleoside triphosphate pyrophosphatase: QQ992_04950.
- Adenosine <=> Adenine. Adenosine + Orthophosphate <=> Adenine + alpha-D-Ribose 1-phosphate (R01561, EC 2.4.2.1). Catalysed by purine-nucleoside/S-methyl-5'-thioadenosine phosphorylase / adenosine deaminase: pgeF; purine/pyrimidine-nucleoside phosphorylase: QQ992_19560.
- Xanthine => Xanthosine 5'-phosphate. Xanthosine 5'-phosphate + Diphosphate <=> Xanthine + 5-Phospho-alpha-D-ribose 1-diphosphate (R02142, EC 2.4.2.22, 2.4.2.8). Catalysed by hypoxanthine phosphoribosyltransferase: QQ992_04165; xanthine phosphoribosyltransferase: QQ992_27355.
- Xanthosine 5'-phosphate => Xanthosine. Xanthosine 5'-phosphate + H2O <=> Xanthosine + Orthophosphate (R02719, EC 3.1.3.5). Catalysed by 5'-nucleotidase: QQ992_16520; 5'/3'-nucleotidase: surE.
- Xanthosine <=> Xanthine. Xanthosine + Orthophosphate <=> Xanthine + alpha-D-Ribose 1-phosphate (R02297, EC 2.4.2.1). Catalysed by purine/pyrimidine-nucleoside phosphorylase: QQ992_19560.
- ATP => AMP. ATP + H2O <=> AMP + Diphosphate (R00087, EC 3.6.1.9). Catalysed by nucleoside triphosphate diphosphatase: mazG.
- GTP => GMP. GTP + H2O <=> GMP + Diphosphate (R00426, EC 3.6.1.9). Catalysed by nucleoside triphosphate diphosphatase: mazG.
- UTP => UMP. UTP + H2O <=> UMP + Diphosphate (R00662, EC 3.6.1.9, 3.6.1.-). Catalysed by nucleoside triphosphate diphosphatase: mazG; nucleoside triphosphate pyrophosphatase: QQ992_04950; UTP pyrophosphatase: QQ992_25730.
- CTP => CMP. CTP + H2O <=> CMP + Diphosphate (R00515, EC 3.6.1.9, 3.6.1.-). Catalysed by nucleoside triphosphate diphosphatase: mazG; nucleoside triphosphate pyrophosphatase: QQ992_04950.
- XTP => Xanthosine 5'-phosphate. XTP + H2O <=> Xanthosine 5'-phosphate + Diphosphate (R02720, EC 3.6.1.66). Catalysed by XTP/dITP diphosphohydrolase: rdgB (QQ992_26495).
- dIDP <=> dITP. ATP + dIDP <=> ADP + dITP (R03530, EC 2.7.4.6). Catalysed by nucleoside-diphosphate kinase: ndk.
- dITP => 2'-Deoxyinosine 5'-phosphate. dITP + H2O <=> 2'-Deoxyinosine 5'-phosphate + Diphosphate (R03531, EC 3.6.1.66). Catalysed by XTP/dITP diphosphohydrolase: rdgB.
- 2'-Deoxyinosine 5'-phosphate => Deoxyinosine. 2'-Deoxyinosine 5'-phosphate + H2O <=> Deoxyinosine + Orthophosphate (R12958, EC 3.1.3.5). Catalysed by 5'-nucleotidase: QQ992_16520; 5'/3'-nucleotidase: surE.
- IDP <=> ITP. ATP + IDP <=> ADP + ITP (R00722, EC 2.7.4.6). Catalysed by nucleoside-diphosphate kinase: ndk.
- dAMP <=> dADP. ATP + dAMP <=> ADP + dADP (R01547, EC 2.7.4.3). Catalysed by adenylate kinase: adk.
- dAMP => Deoxyadenosine. dAMP + H2O <=> Deoxyadenosine + Orthophosphate (R02088, EC 3.1.3.5). Catalysed by 5'-nucleotidase: QQ992_16520; 5'/3'-nucleotidase: surE.

## Modules complete in this genome
- Adenine ribonucleotide biosynthesis, IMP => ADP,ATP (M00049)
- Guanine ribonucleotide biosynthesis, IMP => GDP,GTP (M00050)
- Pyrimidine ribonucleotide biosynthesis, UMP => UDP/UTP,CDP/CTP (M00052)
- Deoxyribonucleotide biosynthesis, ADP/GDP/CDP/UDP => dATP/dGTP/dCTP/dUTP (M00053)
- Pyrimidine deoxyribonucleotide biosynthesis, UDP => dTTP (M00938)
- Guanine ribonucleotide degradation, GMP => Urate (M00959)
- Adenine ribonucleotide degradation, AMP => Urate (M00958)
